Draft network from reut st: Atrazine degradation
Organism: Ralstonia pseudosolanacearum GMI1000
5 reactions and 2 genes.
The model file names no subsystems; reactions are grouped by the subsystem or pathway that their identifiers have in BiGG, VMH, KEGG or MetaCyc, so a group may be only a fragment of its pathway.

- H2O + 2 Chloro 4 hydroxy 6 amino 1 3 5 triazine => Ammelide + hcl + H in the cytosol. hydroxyatrazine ethylaminohydrolase (EC 3.5.99.3), encoded by RSc2119.
- Hydroxyatrazine + H2O + H => Ethylamine + N_Isopropylammelide in the cytosol. hydroxyatrazine ethylaminohydrolase (EC 3.5.99.3), encoded by RSc2119.
- H2O + H + Cyromazine => Ammonium + N_Cyclopropylammeline in the cytosol. Ncyclopropylmelamine deaminase (EC 3.5.4.-), encoded by RSp0551.
- H2O + N_Cyclopropylammeline + H => Ammonium + N_Cyclopropylammelide in the cytosol. Ncyclopropylammeline deaminase (EC 3.5.4.-), encoded by RSp0551.
- H2O + N_Cyclopropylammelide + H => Cyclopropylamine + Cyanuric_acid in the cytosol. Ncyclopropylammelide alkylamino hydrolase (EC 3.5.4.-), encoded by RSp0551.